One subsystem of bin88.mdl (vicru93/Community-scale-metabolic-modelling-in-AD), a genome-scale metabolic model of an organism or community that the file does not name: 14 reactions and 15 genes.
The model file names no subsystems; reactions are grouped by the subsystem or pathway that their identifiers have in BiGG, VMH, KEGG or MetaCyc, so a group may be only a fragment of its pathway.

reaction | equation | compartment | EC | gene rule | PMID
Propanoyl-CoA:carbon-dioxide ligase (ADP-forming) | ATP + Propionyl-CoA + H2CO3 → ADP + Phosphate + H+ + D-methylmalonyl-CoA | cytosol | 6.4.1.3 | bin88.fa_assembly.RAST.CDS.2569 and bin88.fa_assembly.RAST.CDS.1442 | -
Methylmalonyl-CoA epimerase | L-methylmalonyl-CoA ⇌ D-methylmalonyl-CoA | cytosol | 5.1.99.1 | bin88.fa_assembly.RAST.CDS.3015_mRNA and bin88.fa_assembly.RAST.CDS.3015 | -
2-methylpropanoyl-CoA:enzyme N6-(dihydrolipoyl)lysine S-(2-methylpropanoyl)transferase | Dihydrolipoamide + Isobutyryl-CoA ⇌ CoA + S-(2-Methylpropionyl)-dihydrolipoamide | cytosol | 2.3.1.168 | bin88.fa_assembly.RAST.CDS.42_mRNA and bin88.fa_assembly.RAST.CDS.42 | -
L-Isoleucine:2-oxoglutarate aminotransferase | 2-Oxoglutarate + L-Isoleucine ⇌ L-Glutamate + 3MOP | cytosol | 2.6.1.42 | bin88.fa_assembly.RAST.CDS.2842_mRNA and bin88.fa_assembly.RAST.CDS.2842 | -
L-Valine:2-oxoglutarate aminotransferase | 2-Oxoglutarate + L-Valine ⇌ L-Glutamate + 3-Methyl-2-oxobutanoate | cytosol | 2.6.1.42, 2.6.1.6 | bin88.fa_assembly.RAST.CDS.2842_mRNA and bin88.fa_assembly.RAST.CDS.2842 | -
L-Leucine:2-oxoglutarate aminotransferase | 2-Oxoglutarate + L-Leucine ⇌ L-Glutamate + 4MOP | cytosol | 2.6.1.42, 2.6.1.6, 2.6.1.67 | bin88.fa_assembly.RAST.CDS.2842_mRNA and bin88.fa_assembly.RAST.CDS.2842 | -
(S)-3-Hydroxyisobutyryl-CoA hydro-lyase | H2O + Methacrylyl-CoA ⇌ (S)-3-Hydroxyisobutyryl-CoA | cytosol | 4.2.1.17 | bin88.fa_assembly.RAST.CDS.3112_mRNA and bin88.fa_assembly.RAST.CDS.3112 | -
3-methylbutanoyl-CoA:enzyme N6-(dihydrolipoyl)lysine S-(3-methylbutanoyl)transferase | Dihydrolipoamide + Isovaleryl-CoA ⇌ CoA + S-(3-Methylbutanoyl)-dihydrolipoamide-E | cytosol | 2.3.1.168 | bin88.fa_assembly.RAST.CDS.42_mRNA and bin88.fa_assembly.RAST.CDS.42 | -
(R)-Methylmalonyl-CoA CoA-carbonylmutase | Succinyl-CoA → L-methylmalonyl-CoA | cytosol | 5.4.99.2 | bin88.fa_assembly.RAST.CDS.1015_mRNA and bin88.fa_assembly.RAST.CDS.1014_mRNA and bin88.fa_assembly.RAST.CDS.1014 and bin88.fa_assembly.RAST.CDS.1015 | -
acetyl-CoA:propanoyl-CoA 2-C-acetyltransferase | Acetyl-CoA + Propionyl-CoA ⇌ CoA + 2-Methylacetoacetyl-CoA | cytosol | 2.3.1.16, 2.3.1.9 | bin88.fa_assembly.RAST.CDS.401 | -
(2S,3S)-3-hydroxy-2-methylbutanoyl-CoA:NAD+ oxidoreductase | NADH + H+ + 2-Methylacetoacetyl-CoA → NAD + 2-methyl-3-hydroxy-butyryl-CoA | cytosol | 1.1.1.35, 1.1.1.178 | - | -
(2S,3S)-3-Hydroxy-2-methylbutanoyl-CoA hydro-liase | 2-methyl-3-hydroxy-butyryl-CoA ⇌ H2O + Tiglyl-CoA | cytosol | 4.2.1.17 | bin88.fa_assembly.RAST.CDS.3112_mRNA and bin88.fa_assembly.RAST.CDS.3112 | -
Branched-chain acyl-CoA dehydrogenase | FADH2 + Tiglyl-CoA → FAD + H+ + 2-Methylbutyryl-CoA | cytosol | 1.3.99.12 | - | -
(S)-2-methylbutanoyl-CoA:enzyme N6-(dihydrolipoyl)lysine S-(2-methylbutanoyl)transferase | Dihydrolipoamide + 2-Methylbutyryl-CoA ⇌ CoA + S-(2-Methylbutanoyl)-dihydrolipoamide-E | cytosol | 2.3.1.168 | bin88.fa_assembly.RAST.CDS.42_mRNA and bin88.fa_assembly.RAST.CDS.42 | -

Subsystem: Valine, leucine and isoleucine degradation